One subsystem of Model Exported from COBRA Toolbox (emilpaulitz/PCM), a genome-scale metabolic model of an organism or community that the file does not name: 5926 reactions and 125 genes (part 203 of 223).

reaction | equation | compartment | EC | gene rule | PMID
photosystem II | 2 H2O, water [chloroplast] + 4 H+, proton [chloroplast] + 4 Photon [chloroplast] + 2 Plastoquinone-9 [chloroplast] + 0.00847227 prot_G00024 [chloroplast] + 0.00585607 prot_G00137 [chloroplast] + 0.00852701 prot_G00232 [chloroplast] + 0.0043989 prot_G00284 [chloroplast] + 0.00411388 prot_G00503 [chloroplast] + 0.00354605 prot_G00579 [chloroplast] + 0.00334461 prot_G00816 [chloroplast] + 0.00721216 prot_G01079 [chloroplast] + 0.0106338 prot_G01365 [chloroplast] + 0.0118793 prot_G01575 [chloroplast] + 0.0266649 prot_G01619 [chloroplast] + 0.0170967 prot_G01673 [chloroplast] + 0.0033811 prot_G01765 [chloroplast] + 0.0144323 prot_P56761 [chloroplast] + 0.00342562 prot_P56779 [chloroplast] + 0.00150243 prot_P56781 [chloroplast] + 0.0025454 prot_P56782 [chloroplast] + 0.00239724 prot_P56790 [chloroplast] + 0.00163125 prot_P60129 [chloroplast] + 0.00139477 prot_P61839 [chloroplast] + 0.00161446 prot_P62095 [chloroplast] + 0.00152104 prot_P62100 [chloroplast] + 0.00138054 prot_P62109 [chloroplast] + 0.00172321 prot_P62113 [chloroplast] => O2, oxygen [chloroplast] + 4 H+, proton [thylakoidLumen] + 2 Plastoquinol-9 [chloroplast] | several | 1.10.3.9 | ATTanz_1_CG10110 and ATTanz_1_CG10500 and ATTanz_1_CG11250 and ATTanz_1_CG11360 and ATTanz_1_1G15490 and ATTanz_1_1G42390 and ATTanz_1_1G59910 and ATTanz_1_1G70640 and ATTanz_1_2G14190 and ATTanz_1_2G29960 and ATTanz_1_3G30260 and ATTanz_1_4G28350 and ATTanz_1_5G66040 and AtCg00070 and AtCg00080 and AtCg00220 and AtCg00270 and AtCg00300 and AtCg00550 and AtCg00560 and AtCg00570 and AtCg00580 and AtCg00690 and AtCg00700 | -
photosystem II | 2 H2O, water [chloroplast] + 4 H+, proton [chloroplast] + 4 Photon [chloroplast] + 2 Plastoquinone-9 [chloroplast] + 0.00847227 prot_G00024 [chloroplast] + 0.00585607 prot_G00137 [chloroplast] + 0.00852701 prot_G00232 [chloroplast] + 0.0043989 prot_G00284 [chloroplast] + 0.00411388 prot_G00503 [chloroplast] + 0.00354605 prot_G00579 [chloroplast] + 0.00334461 prot_G00816 [chloroplast] + 0.00721216 prot_G01079 [chloroplast] + 0.0106338 prot_G01365 [chloroplast] + 0.0118793 prot_G01575 [chloroplast] + 0.0266649 prot_G01619 [chloroplast] + 0.0170967 prot_G01731 [chloroplast] + 0.0033811 prot_G01740 [chloroplast] + 0.0144323 prot_P56761 [chloroplast] + 0.00342562 prot_P56779 [chloroplast] + 0.00150243 prot_P56781 [chloroplast] + 0.0025454 prot_P56782 [chloroplast] + 0.00239724 prot_P56790 [chloroplast] + 0.00163125 prot_P60129 [chloroplast] + 0.00139477 prot_P61839 [chloroplast] + 0.00161446 prot_P62095 [chloroplast] + 0.00152104 prot_P62100 [chloroplast] + 0.00138054 prot_P62109 [chloroplast] + 0.00172321 prot_P62113 [chloroplast] => O2, oxygen [chloroplast] + 4 H+, proton [thylakoidLumen] + 2 Plastoquinol-9 [chloroplast] | several | 1.10.3.9 | ATTanz_1_CG10110 and ATTanz_1_CG10500 and ATTanz_1_CG11160 and ATTanz_1_CG11450 and ATTanz_1_1G15490 and ATTanz_1_1G42390 and ATTanz_1_1G59910 and ATTanz_1_1G70640 and ATTanz_1_2G14190 and ATTanz_1_2G29960 and ATTanz_1_3G30260 and ATTanz_1_4G28350 and ATTanz_1_5G66040 and AtCg00070 and AtCg00080 and AtCg00220 and AtCg00270 and AtCg00300 and AtCg00550 and AtCg00560 and AtCg00570 and AtCg00580 and AtCg00690 and AtCg00700 | -
photosystem II | 2 H2O, water [chloroplast] + 4 H+, proton [chloroplast] + 4 Photon [chloroplast] + 2 Plastoquinone-9 [chloroplast] + 0.00847227 prot_G00024 [chloroplast] + 0.00585607 prot_G00137 [chloroplast] + 0.00852701 prot_G00232 [chloroplast] + 0.0043989 prot_G00284 [chloroplast] + 0.00411388 prot_G00503 [chloroplast] + 0.00354605 prot_G00579 [chloroplast] + 0.00334461 prot_G00816 [chloroplast] + 0.00721216 prot_G01079 [chloroplast] + 0.0106338 prot_G01365 [chloroplast] + 0.0118793 prot_G01575 [chloroplast] + 0.0266649 prot_G01619 [chloroplast] + 0.0170967 prot_G01717 [chloroplast] + 0.0033811 prot_G01722 [chloroplast] + 0.0144323 prot_P56761 [chloroplast] + 0.00342562 prot_P56779 [chloroplast] + 0.00150243 prot_P56781 [chloroplast] + 0.0025454 prot_P56782 [chloroplast] + 0.00239724 prot_P56790 [chloroplast] + 0.00163125 prot_P60129 [chloroplast] + 0.00139477 prot_P61839 [chloroplast] + 0.00161446 prot_P62095 [chloroplast] + 0.00152104 prot_P62100 [chloroplast] + 0.00138054 prot_P62109 [chloroplast] + 0.00172321 prot_P62113 [chloroplast] => O2, oxygen [chloroplast] + 4 H+, proton [thylakoidLumen] + 2 Plastoquinol-9 [chloroplast] | several | 1.10.3.9 | ATTanz_1_CG10110 and ATTanz_1_CG10500 and ATTanz_1_CG11150 and ATTanz_1_CG11460 and ATTanz_1_1G15490 and ATTanz_1_1G42390 and ATTanz_1_1G59910 and ATTanz_1_1G70640 and ATTanz_1_2G14190 and ATTanz_1_2G29960 and ATTanz_1_3G30260 and ATTanz_1_4G28350 and ATTanz_1_5G66040 and AtCg00070 and AtCg00080 and AtCg00220 and AtCg00270 and AtCg00300 and AtCg00550 and AtCg00560 and AtCg00570 and AtCg00580 and AtCg00690 and AtCg00700 | -
photosystem II | 2 H2O, water [chloroplast] + 4 H+, proton [chloroplast] + 4 Photon [chloroplast] + 2 Plastoquinone-9 [chloroplast] + 0.00847227 prot_G00024 [chloroplast] + 0.00585607 prot_G00137 [chloroplast] + 0.00852701 prot_G00232 [chloroplast] + 0.0043989 prot_G00284 [chloroplast] + 0.00411388 prot_G00503 [chloroplast] + 0.00354605 prot_G00579 [chloroplast] + 0.00334461 prot_G00816 [chloroplast] + 0.00721216 prot_G01079 [chloroplast] + 0.0106338 prot_G01365 [chloroplast] + 0.0106965 prot_G01588 [chloroplast] + 0.0266649 prot_G01698 [chloroplast] + 0.0170967 prot_G01717 [chloroplast] + 0.0033811 prot_G01740 [chloroplast] + 0.0144323 prot_P56761 [chloroplast] + 0.00342562 prot_P56779 [chloroplast] + 0.00150243 prot_P56781 [chloroplast] + 0.0025454 prot_P56782 [chloroplast] + 0.00239724 prot_P56790 [chloroplast] + 0.00163125 prot_P60129 [chloroplast] + 0.00139477 prot_P61839 [chloroplast] + 0.00161446 prot_P62095 [chloroplast] + 0.00152104 prot_P62100 [chloroplast] + 0.00138054 prot_P62109 [chloroplast] + 0.00172321 prot_P62113 [chloroplast] => O2, oxygen [chloroplast] + 4 H+, proton [thylakoidLumen] + 2 Plastoquinol-9 [chloroplast] | several | 1.10.3.9 | ATTanz_1_CG10360 and ATTanz_1_CG10540 and ATTanz_1_CG11150 and ATTanz_1_CG11160 and ATTanz_1_1G15490 and ATTanz_1_1G42390 and ATTanz_1_1G59910 and ATTanz_1_1G70640 and ATTanz_1_2G14190 and ATTanz_1_2G29960 and ATTanz_1_3G30260 and ATTanz_1_4G28350 and ATTanz_1_5G66040 and AtCg00070 and AtCg00080 and AtCg00220 and AtCg00270 and AtCg00300 and AtCg00550 and AtCg00560 and AtCg00570 and AtCg00580 and AtCg00690 and AtCg00700 | -
photosystem II | 2 H2O, water [chloroplast] + 4 H+, proton [chloroplast] + 4 Photon [chloroplast] + 2 Plastoquinone-9 [chloroplast] + 0.00847227 prot_G00024 [chloroplast] + 0.00585607 prot_G00137 [chloroplast] + 0.00852701 prot_G00232 [chloroplast] + 0.0043989 prot_G00284 [chloroplast] + 0.00411388 prot_G00503 [chloroplast] + 0.00354605 prot_G00579 [chloroplast] + 0.00334461 prot_G00816 [chloroplast] + 0.00721216 prot_G01079 [chloroplast] + 0.0106338 prot_G01365 [chloroplast] + 0.0118793 prot_G01589 [chloroplast] + 0.0266649 prot_G01619 [chloroplast] + 0.0170967 prot_G01673 [chloroplast] + 0.0033811 prot_G01740 [chloroplast] + 0.0144323 prot_P56761 [chloroplast] + 0.00342562 prot_P56779 [chloroplast] + 0.00150243 prot_P56781 [chloroplast] + 0.0025454 prot_P56782 [chloroplast] + 0.00239724 prot_P56790 [chloroplast] + 0.00163125 prot_P60129 [chloroplast] + 0.00139477 prot_P61839 [chloroplast] + 0.00161446 prot_P62095 [chloroplast] + 0.00152104 prot_P62100 [chloroplast] + 0.00138054 prot_P62109 [chloroplast] + 0.00172321 prot_P62113 [chloroplast] => O2, oxygen [chloroplast] + 4 H+, proton [thylakoidLumen] + 2 Plastoquinol-9 [chloroplast] | several | 1.10.3.9 | ATTanz_1_CG10300 and ATTanz_1_CG10500 and ATTanz_1_CG11160 and ATTanz_1_CG11250 and ATTanz_1_1G15490 and ATTanz_1_1G42390 and ATTanz_1_1G59910 and ATTanz_1_1G70640 and ATTanz_1_2G14190 and ATTanz_1_2G29960 and ATTanz_1_3G30260 and ATTanz_1_4G28350 and ATTanz_1_5G66040 and AtCg00070 and AtCg00080 and AtCg00220 and AtCg00270 and AtCg00300 and AtCg00550 and AtCg00560 and AtCg00570 and AtCg00580 and AtCg00690 and AtCg00700 | -
photosystem II | 2 H2O, water [chloroplast] + 4 H+, proton [chloroplast] + 4 Photon [chloroplast] + 2 Plastoquinone-9 [chloroplast] + 0.00847227 prot_G00024 [chloroplast] + 0.00585607 prot_G00137 [chloroplast] + 0.00852701 prot_G00232 [chloroplast] + 0.0043989 prot_G00284 [chloroplast] + 0.00411388 prot_G00503 [chloroplast] + 0.00354605 prot_G00579 [chloroplast] + 0.00334461 prot_G00816 [chloroplast] + 0.00721216 prot_G01079 [chloroplast] + 0.0106338 prot_G01365 [chloroplast] + 0.0118793 prot_G01589 [chloroplast] + 0.0266649 prot_G01619 [chloroplast] + 0.0033811 prot_G01664 [chloroplast] + 0.0170967 prot_G01717 [chloroplast] + 0.0144323 prot_P56761 [chloroplast] + 0.00342562 prot_P56779 [chloroplast] + 0.00150243 prot_P56781 [chloroplast] + 0.0025454 prot_P56782 [chloroplast] + 0.00239724 prot_P56790 [chloroplast] + 0.00163125 prot_P60129 [chloroplast] + 0.00139477 prot_P61839 [chloroplast] + 0.00161446 prot_P62095 [chloroplast] + 0.00152104 prot_P62100 [chloroplast] + 0.00138054 prot_P62109 [chloroplast] + 0.00172321 prot_P62113 [chloroplast] => O2, oxygen [chloroplast] + 4 H+, proton [thylakoidLumen] + 2 Plastoquinol-9 [chloroplast] | several | 1.10.3.9 | ATTanz_1_CG10300 and ATTanz_1_CG10500 and ATTanz_1_CG11150 and ATTanz_1_CG11260 and ATTanz_1_1G15490 and ATTanz_1_1G42390 and ATTanz_1_1G59910 and ATTanz_1_1G70640 and ATTanz_1_2G14190 and ATTanz_1_2G29960 and ATTanz_1_3G30260 and ATTanz_1_4G28350 and ATTanz_1_5G66040 and AtCg00070 and AtCg00080 and AtCg00220 and AtCg00270 and AtCg00300 and AtCg00550 and AtCg00560 and AtCg00570 and AtCg00580 and AtCg00690 and AtCg00700 | -
photosystem II | 2 H2O, water [chloroplast] + 4 H+, proton [chloroplast] + 4 Photon [chloroplast] + 2 Plastoquinone-9 [chloroplast] + 0.00847227 prot_G00024 [chloroplast] + 0.00585607 prot_G00137 [chloroplast] + 0.00852701 prot_G00232 [chloroplast] + 0.0043989 prot_G00284 [chloroplast] + 0.00411388 prot_G00503 [chloroplast] + 0.00354605 prot_G00579 [chloroplast] + 0.00334461 prot_G00816 [chloroplast] + 0.00721216 prot_G01079 [chloroplast] + 0.0106338 prot_G01365 [chloroplast] + 0.0170967 prot_G01601 [chloroplast] + 0.0266649 prot_G01619 [chloroplast] + 0.0033811 prot_G01684 [chloroplast] + 0.0118793 prot_G01761 [chloroplast] + 0.0144323 prot_P56761 [chloroplast] + 0.00342562 prot_P56779 [chloroplast] + 0.00150243 prot_P56781 [chloroplast] + 0.0025454 prot_P56782 [chloroplast] + 0.00239724 prot_P56790 [chloroplast] + 0.00163125 prot_P60129 [chloroplast] + 0.00139477 prot_P61839 [chloroplast] + 0.00161446 prot_P62095 [chloroplast] + 0.00152104 prot_P62100 [chloroplast] + 0.00138054 prot_P62109 [chloroplast] + 0.00172321 prot_P62113 [chloroplast] => O2, oxygen [chloroplast] + 4 H+, proton [thylakoidLumen] + 2 Plastoquinol-9 [chloroplast] | several | 1.10.3.9 | ATTanz_1_CG10500 and ATTanz_1_CG11030 and ATTanz_1_CG11570 and ATTanz_1_CG12230 and ATTanz_1_1G15490 and ATTanz_1_1G42390 and ATTanz_1_1G59910 and ATTanz_1_1G70640 and ATTanz_1_2G14190 and ATTanz_1_2G29960 and ATTanz_1_3G30260 and ATTanz_1_4G28350 and ATTanz_1_5G66040 and AtCg00070 and AtCg00080 and AtCg00220 and AtCg00270 and AtCg00300 and AtCg00550 and AtCg00560 and AtCg00570 and AtCg00580 and AtCg00690 and AtCg00700 | -
photosystem II | 2 H2O, water [chloroplast] + 4 H+, proton [chloroplast] + 4 Photon [chloroplast] + 2 Plastoquinone-9 [chloroplast] + 0.00847227 prot_G00024 [chloroplast] + 0.00585607 prot_G00137 [chloroplast] + 0.00852701 prot_G00232 [chloroplast] + 0.0043989 prot_G00284 [chloroplast] + 0.00411388 prot_G00503 [chloroplast] + 0.00354605 prot_G00579 [chloroplast] + 0.00334461 prot_G00816 [chloroplast] + 0.00721216 prot_G01079 [chloroplast] + 0.0106338 prot_G01365 [chloroplast] + 0.0118793 prot_G01575 [chloroplast] + 0.0033811 prot_G01664 [chloroplast] + 0.0170967 prot_G01673 [chloroplast] + 0.0266649 prot_G01696 [chloroplast] + 0.0144323 prot_P56761 [chloroplast] + 0.00342562 prot_P56779 [chloroplast] + 0.00150243 prot_P56781 [chloroplast] + 0.0025454 prot_P56782 [chloroplast] + 0.00239724 prot_P56790 [chloroplast] + 0.00163125 prot_P60129 [chloroplast] + 0.00139477 prot_P61839 [chloroplast] + 0.00161446 prot_P62095 [chloroplast] + 0.00152104 prot_P62100 [chloroplast] + 0.00138054 prot_P62109 [chloroplast] + 0.00172321 prot_P62113 [chloroplast] => O2, oxygen [chloroplast] + 4 H+, proton [thylakoidLumen] + 2 Plastoquinol-9 [chloroplast] | several | 1.10.3.9 | ATTanz_1_CG10110 and ATTanz_1_CG10590 and ATTanz_1_CG11250 and ATTanz_1_CG11260 and ATTanz_1_1G15490 and ATTanz_1_1G42390 and ATTanz_1_1G59910 and ATTanz_1_1G70640 and ATTanz_1_2G14190 and ATTanz_1_2G29960 and ATTanz_1_3G30260 and ATTanz_1_4G28350 and ATTanz_1_5G66040 and AtCg00070 and AtCg00080 and AtCg00220 and AtCg00270 and AtCg00300 and AtCg00550 and AtCg00560 and AtCg00570 and AtCg00580 and AtCg00690 and AtCg00700 | -
photosystem II | 2 H2O, water [chloroplast] + 4 H+, proton [chloroplast] + 4 Photon [chloroplast] + 2 Plastoquinone-9 [chloroplast] + 0.00847227 prot_G00024 [chloroplast] + 0.00585607 prot_G00137 [chloroplast] + 0.00852701 prot_G00232 [chloroplast] + 0.0043989 prot_G00284 [chloroplast] + 0.00411388 prot_G00503 [chloroplast] + 0.00354605 prot_G00579 [chloroplast] + 0.00334461 prot_G00816 [chloroplast] + 0.00721216 prot_G01079 [chloroplast] + 0.0106338 prot_G01365 [chloroplast] + 0.0118793 prot_G01575 [chloroplast] + 0.0266649 prot_G01696 [chloroplast] + 0.0033811 prot_G01740 [chloroplast] + 0.0167511 prot_G01767 [chloroplast] + 0.0144323 prot_P56761 [chloroplast] + 0.00342562 prot_P56779 [chloroplast] + 0.00150243 prot_P56781 [chloroplast] + 0.0025454 prot_P56782 [chloroplast] + 0.00239724 prot_P56790 [chloroplast] + 0.00163125 prot_P60129 [chloroplast] + 0.00139477 prot_P61839 [chloroplast] + 0.00161446 prot_P62095 [chloroplast] + 0.00152104 prot_P62100 [chloroplast] + 0.00138054 prot_P62109 [chloroplast] + 0.00172321 prot_P62113 [chloroplast] => O2, oxygen [chloroplast] + 4 H+, proton [thylakoidLumen] + 2 Plastoquinol-9 [chloroplast] | several | 1.10.3.9 | ATTanz_1_CG10110 and ATTanz_1_CG10590 and ATTanz_1_CG11160 and ATTanz_1_CG11350 and ATTanz_1_1G15490 and ATTanz_1_1G42390 and ATTanz_1_1G59910 and ATTanz_1_1G70640 and ATTanz_1_2G14190 and ATTanz_1_2G29960 and ATTanz_1_3G30260 and ATTanz_1_4G28350 and ATTanz_1_5G66040 and AtCg00070 and AtCg00080 and AtCg00220 and AtCg00270 and AtCg00300 and AtCg00550 and AtCg00560 and AtCg00570 and AtCg00580 and AtCg00690 and AtCg00700 | -
photosystem II | 2 H2O, water [chloroplast] + 4 H+, proton [chloroplast] + 4 Photon [chloroplast] + 2 Plastoquinone-9 [chloroplast] + 0.00847227 prot_G00024 [chloroplast] + 0.00585607 prot_G00137 [chloroplast] + 0.00852701 prot_G00232 [chloroplast] + 0.0043989 prot_G00284 [chloroplast] + 0.00411388 prot_G00503 [chloroplast] + 0.00354605 prot_G00579 [chloroplast] + 0.00334461 prot_G00816 [chloroplast] + 0.00721216 prot_G01079 [chloroplast] + 0.0106338 prot_G01365 [chloroplast] + 0.0118793 prot_G01575 [chloroplast] + 0.0266649 prot_G01696 [chloroplast] + 0.0170967 prot_G01717 [chloroplast] + 0.0033811 prot_G01765 [chloroplast] + 0.0144323 prot_P56761 [chloroplast] + 0.00342562 prot_P56779 [chloroplast] + 0.00150243 prot_P56781 [chloroplast] + 0.0025454 prot_P56782 [chloroplast] + 0.00239724 prot_P56790 [chloroplast] + 0.00163125 prot_P60129 [chloroplast] + 0.00139477 prot_P61839 [chloroplast] + 0.00161446 prot_P62095 [chloroplast] + 0.00152104 prot_P62100 [chloroplast] + 0.00138054 prot_P62109 [chloroplast] + 0.00172321 prot_P62113 [chloroplast] => O2, oxygen [chloroplast] + 4 H+, proton [thylakoidLumen] + 2 Plastoquinol-9 [chloroplast] | several | 1.10.3.9 | ATTanz_1_CG10110 and ATTanz_1_CG10590 and ATTanz_1_CG11150 and ATTanz_1_CG11360 and ATTanz_1_1G15490 and ATTanz_1_1G42390 and ATTanz_1_1G59910 and ATTanz_1_1G70640 and ATTanz_1_2G14190 and ATTanz_1_2G29960 and ATTanz_1_3G30260 and ATTanz_1_4G28350 and ATTanz_1_5G66040 and AtCg00070 and AtCg00080 and AtCg00220 and AtCg00270 and AtCg00300 and AtCg00550 and AtCg00560 and AtCg00570 and AtCg00580 and AtCg00690 and AtCg00700 | -
photosystem II | 2 H2O, water [chloroplast] + 4 H+, proton [chloroplast] + 4 Photon [chloroplast] + 2 Plastoquinone-9 [chloroplast] + 0.00847227 prot_G00024 [chloroplast] + 0.00585607 prot_G00137 [chloroplast] + 0.00852701 prot_G00232 [chloroplast] + 0.0043989 prot_G00284 [chloroplast] + 0.00411388 prot_G00503 [chloroplast] + 0.00354605 prot_G00579 [chloroplast] + 0.00334461 prot_G00816 [chloroplast] + 0.00721216 prot_G01079 [chloroplast] + 0.0106338 prot_G01365 [chloroplast] + 0.0118793 prot_G01575 [chloroplast] + 0.0170967 prot_G01601 [chloroplast] + 0.0266649 prot_G01619 [chloroplast] + 0.0033811 prot_G01684 [chloroplast] + 0.0144323 prot_P56761 [chloroplast] + 0.00342562 prot_P56779 [chloroplast] + 0.00150243 prot_P56781 [chloroplast] + 0.0025454 prot_P56782 [chloroplast] + 0.00239724 prot_P56790 [chloroplast] + 0.00163125 prot_P60129 [chloroplast] + 0.00139477 prot_P61839 [chloroplast] + 0.00161446 prot_P62095 [chloroplast] + 0.00152104 prot_P62100 [chloroplast] + 0.00138054 prot_P62109 [chloroplast] + 0.00172321 prot_P62113 [chloroplast] => O2, oxygen [chloroplast] + 4 H+, proton [thylakoidLumen] + 2 Plastoquinol-9 [chloroplast] | several | 1.10.3.9 | ATTanz_1_CG10110 and ATTanz_1_CG10500 and ATTanz_1_CG11030 and ATTanz_1_CG11570 and ATTanz_1_1G15490 and ATTanz_1_1G42390 and ATTanz_1_1G59910 and ATTanz_1_1G70640 and ATTanz_1_2G14190 and ATTanz_1_2G29960 and ATTanz_1_3G30260 and ATTanz_1_4G28350 and ATTanz_1_5G66040 and AtCg00070 and AtCg00080 and AtCg00220 and AtCg00270 and AtCg00300 and AtCg00550 and AtCg00560 and AtCg00570 and AtCg00580 and AtCg00690 and AtCg00700 | -
photosystem II | 2 H2O, water [chloroplast] + 4 H+, proton [chloroplast] + 4 Photon [chloroplast] + 2 Plastoquinone-9 [chloroplast] + 0.00847227 prot_G00024 [chloroplast] + 0.00585607 prot_G00137 [chloroplast] + 0.00852701 prot_G00232 [chloroplast] + 0.0043989 prot_G00284 [chloroplast] + 0.00411388 prot_G00503 [chloroplast] + 0.00354605 prot_G00579 [chloroplast] + 0.00334461 prot_G00816 [chloroplast] + 0.00721216 prot_G01079 [chloroplast] + 0.0106338 prot_G01365 [chloroplast] + 0.0162694 prot_G01576 [chloroplast] + 0.0106965 prot_G01588 [chloroplast] + 0.0033811 prot_G01684 [chloroplast] + 0.0266649 prot_G01698 [chloroplast] + 0.0144323 prot_P56761 [chloroplast] + 0.00342562 prot_P56779 [chloroplast] + 0.00150243 prot_P56781 [chloroplast] + 0.0025454 prot_P56782 [chloroplast] + 0.00239724 prot_P56790 [chloroplast] + 0.00163125 prot_P60129 [chloroplast] + 0.00139477 prot_P61839 [chloroplast] + 0.00161446 prot_P62095 [chloroplast] + 0.00152104 prot_P62100 [chloroplast] + 0.00138054 prot_P62109 [chloroplast] + 0.00172321 prot_P62113 [chloroplast] => O2, oxygen [chloroplast] + 4 H+, proton [thylakoidLumen] + 2 Plastoquinol-9 [chloroplast] | several | 1.10.3.9 | ATTanz_1_CG10360 and ATTanz_1_CG10540 and ATTanz_1_CG10730 and ATTanz_1_CG11570 and ATTanz_1_1G15490 and ATTanz_1_1G42390 and ATTanz_1_1G59910 and ATTanz_1_1G70640 and ATTanz_1_2G14190 and ATTanz_1_2G29960 and ATTanz_1_3G30260 and ATTanz_1_4G28350 and ATTanz_1_5G66040 and AtCg00070 and AtCg00080 and AtCg00220 and AtCg00270 and AtCg00300 and AtCg00550 and AtCg00560 and AtCg00570 and AtCg00580 and AtCg00690 and AtCg00700 | -
photosystem II | 2 H2O, water [chloroplast] + 4 H+, proton [chloroplast] + 4 Photon [chloroplast] + 2 Plastoquinone-9 [chloroplast] + 0.00847227 prot_G00024 [chloroplast] + 0.00585607 prot_G00137 [chloroplast] + 0.00852701 prot_G00232 [chloroplast] + 0.0043989 prot_G00284 [chloroplast] + 0.00411388 prot_G00503 [chloroplast] + 0.00354605 prot_G00579 [chloroplast] + 0.00334461 prot_G00816 [chloroplast] + 0.00721216 prot_G01079 [chloroplast] + 0.0106338 prot_G01365 [chloroplast] + 0.0106965 prot_G01588 [chloroplast] + 0.0170967 prot_G01673 [chloroplast] + 0.0033811 prot_G01740 [chloroplast] + 0.014829 prot_G01779 [chloroplast] + 0.0144323 prot_P56761 [chloroplast] + 0.00342562 prot_P56779 [chloroplast] + 0.00150243 prot_P56781 [chloroplast] + 0.0025454 prot_P56782 [chloroplast] + 0.00239724 prot_P56790 [chloroplast] + 0.00163125 prot_P60129 [chloroplast] + 0.00139477 prot_P61839 [chloroplast] + 0.00161446 prot_P62095 [chloroplast] + 0.00152104 prot_P62100 [chloroplast] + 0.00138054 prot_P62109 [chloroplast] + 0.00172321 prot_P62113 [chloroplast] => O2, oxygen [chloroplast] + 4 H+, proton [thylakoidLumen] + 2 Plastoquinol-9 [chloroplast] | several | 1.10.3.9 | ATTanz_1_CG10360 and ATTanz_1_CG10430 and ATTanz_1_CG11160 and ATTanz_1_CG11250 and ATTanz_1_1G15490 and ATTanz_1_1G42390 and ATTanz_1_1G59910 and ATTanz_1_1G70640 and ATTanz_1_2G14190 and ATTanz_1_2G29960 and ATTanz_1_3G30260 and ATTanz_1_4G28350 and ATTanz_1_5G66040 and AtCg00070 and AtCg00080 and AtCg00220 and AtCg00270 and AtCg00300 and AtCg00550 and AtCg00560 and AtCg00570 and AtCg00580 and AtCg00690 and AtCg00700 | -
photosystem II | 2 H2O, water [chloroplast] + 4 H+, proton [chloroplast] + 4 Photon [chloroplast] + 2 Plastoquinone-9 [chloroplast] + 0.00847227 prot_G00024 [chloroplast] + 0.00585607 prot_G00137 [chloroplast] + 0.00852701 prot_G00232 [chloroplast] + 0.0043989 prot_G00284 [chloroplast] + 0.00411388 prot_G00503 [chloroplast] + 0.00354605 prot_G00579 [chloroplast] + 0.00334461 prot_G00816 [chloroplast] + 0.00721216 prot_G01079 [chloroplast] + 0.0106338 prot_G01365 [chloroplast] + 0.0106965 prot_G01588 [chloroplast] + 0.0033811 prot_G01664 [chloroplast] + 0.0170967 prot_G01717 [chloroplast] + 0.014829 prot_G01779 [chloroplast] + 0.0144323 prot_P56761 [chloroplast] + 0.00342562 prot_P56779 [chloroplast] + 0.00150243 prot_P56781 [chloroplast] + 0.0025454 prot_P56782 [chloroplast] + 0.00239724 prot_P56790 [chloroplast] + 0.00163125 prot_P60129 [chloroplast] + 0.00139477 prot_P61839 [chloroplast] + 0.00161446 prot_P62095 [chloroplast] + 0.00152104 prot_P62100 [chloroplast] + 0.00138054 prot_P62109 [chloroplast] + 0.00172321 prot_P62113 [chloroplast] => O2, oxygen [chloroplast] + 4 H+, proton [thylakoidLumen] + 2 Plastoquinol-9 [chloroplast] | several | 1.10.3.9 | ATTanz_1_CG10360 and ATTanz_1_CG10430 and ATTanz_1_CG11150 and ATTanz_1_CG11260 and ATTanz_1_1G15490 and ATTanz_1_1G42390 and ATTanz_1_1G59910 and ATTanz_1_1G70640 and ATTanz_1_2G14190 and ATTanz_1_2G29960 and ATTanz_1_3G30260 and ATTanz_1_4G28350 and ATTanz_1_5G66040 and AtCg00070 and AtCg00080 and AtCg00220 and AtCg00270 and AtCg00300 and AtCg00550 and AtCg00560 and AtCg00570 and AtCg00580 and AtCg00690 and AtCg00700 | -
photosystem II | 2 H2O, water [chloroplast] + 4 H+, proton [chloroplast] + 4 Photon [chloroplast] + 2 Plastoquinone-9 [chloroplast] + 0.00847227 prot_G00024 [chloroplast] + 0.00585607 prot_G00137 [chloroplast] + 0.00852701 prot_G00232 [chloroplast] + 0.0043989 prot_G00284 [chloroplast] + 0.00411388 prot_G00503 [chloroplast] + 0.00354605 prot_G00579 [chloroplast] + 0.00334461 prot_G00816 [chloroplast] + 0.00721216 prot_G01079 [chloroplast] + 0.0106338 prot_G01365 [chloroplast] + 0.0118793 prot_G01589 [chloroplast] + 0.0266649 prot_G01696 [chloroplast] + 0.0170967 prot_G01717 [chloroplast] + 0.0033811 prot_G01740 [chloroplast] + 0.0144323 prot_P56761 [chloroplast] + 0.00342562 prot_P56779 [chloroplast] + 0.00150243 prot_P56781 [chloroplast] + 0.0025454 prot_P56782 [chloroplast] + 0.00239724 prot_P56790 [chloroplast] + 0.00163125 prot_P60129 [chloroplast] + 0.00139477 prot_P61839 [chloroplast] + 0.00161446 prot_P62095 [chloroplast] + 0.00152104 prot_P62100 [chloroplast] + 0.00138054 prot_P62109 [chloroplast] + 0.00172321 prot_P62113 [chloroplast] => O2, oxygen [chloroplast] + 4 H+, proton [thylakoidLumen] + 2 Plastoquinol-9 [chloroplast] | several | 1.10.3.9 | ATTanz_1_CG10300 and ATTanz_1_CG10590 and ATTanz_1_CG11150 and ATTanz_1_CG11160 and ATTanz_1_1G15490 and ATTanz_1_1G42390 and ATTanz_1_1G59910 and ATTanz_1_1G70640 and ATTanz_1_2G14190 and ATTanz_1_2G29960 and ATTanz_1_3G30260 and ATTanz_1_4G28350 and ATTanz_1_5G66040 and AtCg00070 and AtCg00080 and AtCg00220 and AtCg00270 and AtCg00300 and AtCg00550 and AtCg00560 and AtCg00570 and AtCg00580 and AtCg00690 and AtCg00700 | -
photosystem II | 2 H2O, water [chloroplast] + 4 H+, proton [chloroplast] + 4 Photon [chloroplast] + 2 Plastoquinone-9 [chloroplast] + 0.00847227 prot_G00024 [chloroplast] + 0.00585607 prot_G00137 [chloroplast] + 0.00852701 prot_G00232 [chloroplast] + 0.0043989 prot_G00284 [chloroplast] + 0.00411388 prot_G00503 [chloroplast] + 0.00354605 prot_G00579 [chloroplast] + 0.00334461 prot_G00816 [chloroplast] + 0.00721216 prot_G01079 [chloroplast] + 0.0106338 prot_G01365 [chloroplast] + 0.0266649 prot_G01619 [chloroplast] + 0.0033811 prot_G01664 [chloroplast] + 0.0170967 prot_G01673 [chloroplast] + 0.0118793 prot_G01706 [chloroplast] + 0.0144323 prot_P56761 [chloroplast] + 0.00342562 prot_P56779 [chloroplast] + 0.00150243 prot_P56781 [chloroplast] + 0.0025454 prot_P56782 [chloroplast] + 0.00239724 prot_P56790 [chloroplast] + 0.00163125 prot_P60129 [chloroplast] + 0.00139477 prot_P61839 [chloroplast] + 0.00161446 prot_P62095 [chloroplast] + 0.00152104 prot_P62100 [chloroplast] + 0.00138054 prot_P62109 [chloroplast] + 0.00172321 prot_P62113 [chloroplast] => O2, oxygen [chloroplast] + 4 H+, proton [thylakoidLumen] + 2 Plastoquinol-9 [chloroplast] | several | 1.10.3.9 | ATTanz_1_CG10190 and ATTanz_1_CG10500 and ATTanz_1_CG11250 and ATTanz_1_CG11260 and ATTanz_1_1G15490 and ATTanz_1_1G42390 and ATTanz_1_1G59910 and ATTanz_1_1G70640 and ATTanz_1_2G14190 and ATTanz_1_2G29960 and ATTanz_1_3G30260 and ATTanz_1_4G28350 and ATTanz_1_5G66040 and AtCg00070 and AtCg00080 and AtCg00220 and AtCg00270 and AtCg00300 and AtCg00550 and AtCg00560 and AtCg00570 and AtCg00580 and AtCg00690 and AtCg00700 | -
photosystem II | 2 H2O, water [chloroplast] + 4 H+, proton [chloroplast] + 4 Photon [chloroplast] + 2 Plastoquinone-9 [chloroplast] + 0.00847227 prot_G00024 [chloroplast] + 0.00585607 prot_G00137 [chloroplast] + 0.00852701 prot_G00232 [chloroplast] + 0.0043989 prot_G00284 [chloroplast] + 0.00411388 prot_G00503 [chloroplast] + 0.00354605 prot_G00579 [chloroplast] + 0.00334461 prot_G00816 [chloroplast] + 0.00721216 prot_G01079 [chloroplast] + 0.0106338 prot_G01365 [chloroplast] + 0.0266649 prot_G01619 [chloroplast] + 0.0118793 prot_G01706 [chloroplast] + 0.0033811 prot_G01740 [chloroplast] + 0.0167511 prot_G01767 [chloroplast] + 0.0144323 prot_P56761 [chloroplast] + 0.00342562 prot_P56779 [chloroplast] + 0.00150243 prot_P56781 [chloroplast] + 0.0025454 prot_P56782 [chloroplast] + 0.00239724 prot_P56790 [chloroplast] + 0.00163125 prot_P60129 [chloroplast] + 0.00139477 prot_P61839 [chloroplast] + 0.00161446 prot_P62095 [chloroplast] + 0.00152104 prot_P62100 [chloroplast] + 0.00138054 prot_P62109 [chloroplast] + 0.00172321 prot_P62113 [chloroplast] => O2, oxygen [chloroplast] + 4 H+, proton [thylakoidLumen] + 2 Plastoquinol-9 [chloroplast] | several | 1.10.3.9 | ATTanz_1_CG10190 and ATTanz_1_CG10500 and ATTanz_1_CG11160 and ATTanz_1_CG11350 and ATTanz_1_1G15490 and ATTanz_1_1G42390 and ATTanz_1_1G59910 and ATTanz_1_1G70640 and ATTanz_1_2G14190 and ATTanz_1_2G29960 and ATTanz_1_3G30260 and ATTanz_1_4G28350 and ATTanz_1_5G66040 and AtCg00070 and AtCg00080 and AtCg00220 and AtCg00270 and AtCg00300 and AtCg00550 and AtCg00560 and AtCg00570 and AtCg00580 and AtCg00690 and AtCg00700 | -
photosystem II | 2 H2O, water [chloroplast] + 4 H+, proton [chloroplast] + 4 Photon [chloroplast] + 2 Plastoquinone-9 [chloroplast] + 0.00847227 prot_G00024 [chloroplast] + 0.00585607 prot_G00137 [chloroplast] + 0.00852701 prot_G00232 [chloroplast] + 0.0043989 prot_G00284 [chloroplast] + 0.00411388 prot_G00503 [chloroplast] + 0.00354605 prot_G00579 [chloroplast] + 0.00334461 prot_G00816 [chloroplast] + 0.00721216 prot_G01079 [chloroplast] + 0.0106338 prot_G01365 [chloroplast] + 0.0170967 prot_G01639 [chloroplast] + 0.0033811 prot_G01684 [chloroplast] + 0.0266649 prot_G01696 [chloroplast] + 0.0118793 prot_G01761 [chloroplast] + 0.0144323 prot_P56761 [chloroplast] + 0.00342562 prot_P56779 [chloroplast] + 0.00150243 prot_P56781 [chloroplast] + 0.0025454 prot_P56782 [chloroplast] + 0.00239724 prot_P56790 [chloroplast] + 0.00163125 prot_P60129 [chloroplast] + 0.00139477 prot_P61839 [chloroplast] + 0.00161446 prot_P62095 [chloroplast] + 0.00152104 prot_P62100 [chloroplast] + 0.00138054 prot_P62109 [chloroplast] + 0.00172321 prot_P62113 [chloroplast] => O2, oxygen [chloroplast] + 4 H+, proton [thylakoidLumen] + 2 Plastoquinol-9 [chloroplast] | several | 1.10.3.9 | ATTanz_1_CG10590 and ATTanz_1_CG10930 and ATTanz_1_CG11570 and ATTanz_1_CG12230 and ATTanz_1_1G15490 and ATTanz_1_1G42390 and ATTanz_1_1G59910 and ATTanz_1_1G70640 and ATTanz_1_2G14190 and ATTanz_1_2G29960 and ATTanz_1_3G30260 and ATTanz_1_4G28350 and ATTanz_1_5G66040 and AtCg00070 and AtCg00080 and AtCg00220 and AtCg00270 and AtCg00300 and AtCg00550 and AtCg00560 and AtCg00570 and AtCg00580 and AtCg00690 and AtCg00700 | -
photosystem II | 2 H2O, water [chloroplast] + 4 H+, proton [chloroplast] + 4 Photon [chloroplast] + 2 Plastoquinone-9 [chloroplast] + 0.00847227 prot_G00024 [chloroplast] + 0.00585607 prot_G00137 [chloroplast] + 0.00852701 prot_G00232 [chloroplast] + 0.0043989 prot_G00284 [chloroplast] + 0.00411388 prot_G00503 [chloroplast] + 0.00354605 prot_G00579 [chloroplast] + 0.00334461 prot_G00816 [chloroplast] + 0.00721216 prot_G01079 [chloroplast] + 0.0106338 prot_G01365 [chloroplast] + 0.0266649 prot_G01619 [chloroplast] + 0.0118793 prot_G01706 [chloroplast] + 0.0170967 prot_G01717 [chloroplast] + 0.0033811 prot_G01765 [chloroplast] + 0.0144323 prot_P56761 [chloroplast] + 0.00342562 prot_P56779 [chloroplast] + 0.00150243 prot_P56781 [chloroplast] + 0.0025454 prot_P56782 [chloroplast] + 0.00239724 prot_P56790 [chloroplast] + 0.00163125 prot_P60129 [chloroplast] + 0.00139477 prot_P61839 [chloroplast] + 0.00161446 prot_P62095 [chloroplast] + 0.00152104 prot_P62100 [chloroplast] + 0.00138054 prot_P62109 [chloroplast] + 0.00172321 prot_P62113 [chloroplast] => O2, oxygen [chloroplast] + 4 H+, proton [thylakoidLumen] + 2 Plastoquinol-9 [chloroplast] | several | 1.10.3.9 | ATTanz_1_CG10190 and ATTanz_1_CG10500 and ATTanz_1_CG11150 and ATTanz_1_CG11360 and ATTanz_1_1G15490 and ATTanz_1_1G42390 and ATTanz_1_1G59910 and ATTanz_1_1G70640 and ATTanz_1_2G14190 and ATTanz_1_2G29960 and ATTanz_1_3G30260 and ATTanz_1_4G28350 and ATTanz_1_5G66040 and AtCg00070 and AtCg00080 and AtCg00220 and AtCg00270 and AtCg00300 and AtCg00550 and AtCg00560 and AtCg00570 and AtCg00580 and AtCg00690 and AtCg00700 | -
photosystem II | 2 H2O, water [chloroplast] + 4 H+, proton [chloroplast] + 4 Photon [chloroplast] + 2 Plastoquinone-9 [chloroplast] + 0.00847227 prot_G00024 [chloroplast] + 0.00585607 prot_G00137 [chloroplast] + 0.00852701 prot_G00232 [chloroplast] + 0.0043989 prot_G00284 [chloroplast] + 0.00411388 prot_G00503 [chloroplast] + 0.00354605 prot_G00579 [chloroplast] + 0.00334461 prot_G00816 [chloroplast] + 0.00721216 prot_G01079 [chloroplast] + 0.0106338 prot_G01365 [chloroplast] + 0.0118793 prot_G01575 [chloroplast] + 0.0170967 prot_G01639 [chloroplast] + 0.0033811 prot_G01684 [chloroplast] + 0.0266649 prot_G01696 [chloroplast] + 0.0144323 prot_P56761 [chloroplast] + 0.00342562 prot_P56779 [chloroplast] + 0.00150243 prot_P56781 [chloroplast] + 0.0025454 prot_P56782 [chloroplast] + 0.00239724 prot_P56790 [chloroplast] + 0.00163125 prot_P60129 [chloroplast] + 0.00139477 prot_P61839 [chloroplast] + 0.00161446 prot_P62095 [chloroplast] + 0.00152104 prot_P62100 [chloroplast] + 0.00138054 prot_P62109 [chloroplast] + 0.00172321 prot_P62113 [chloroplast] => O2, oxygen [chloroplast] + 4 H+, proton [thylakoidLumen] + 2 Plastoquinol-9 [chloroplast] | several | 1.10.3.9 | ATTanz_1_CG10110 and ATTanz_1_CG10590 and ATTanz_1_CG10930 and ATTanz_1_CG11570 and ATTanz_1_1G15490 and ATTanz_1_1G42390 and ATTanz_1_1G59910 and ATTanz_1_1G70640 and ATTanz_1_2G14190 and ATTanz_1_2G29960 and ATTanz_1_3G30260 and ATTanz_1_4G28350 and ATTanz_1_5G66040 and AtCg00070 and AtCg00080 and AtCg00220 and AtCg00270 and AtCg00300 and AtCg00550 and AtCg00560 and AtCg00570 and AtCg00580 and AtCg00690 and AtCg00700 | -
photosystem II | 2 H2O, water [chloroplast] + 4 H+, proton [chloroplast] + 4 Photon [chloroplast] + 2 Plastoquinone-9 [chloroplast] + 0.00847227 prot_G00024 [chloroplast] + 0.00585607 prot_G00137 [chloroplast] + 0.00852701 prot_G00232 [chloroplast] + 0.0043989 prot_G00284 [chloroplast] + 0.00411388 prot_G00503 [chloroplast] + 0.00354605 prot_G00579 [chloroplast] + 0.00334461 prot_G00816 [chloroplast] + 0.00721216 prot_G01079 [chloroplast] + 0.0106338 prot_G01365 [chloroplast] + 0.0106965 prot_G01588 [chloroplast] + 0.0033811 prot_G01636 [chloroplast] + 0.0170967 prot_G01673 [chloroplast] + 0.0266649 prot_G01698 [chloroplast] + 0.0144323 prot_P56761 [chloroplast] + 0.00342562 prot_P56779 [chloroplast] + 0.00150243 prot_P56781 [chloroplast] + 0.0025454 prot_P56782 [chloroplast] + 0.00239724 prot_P56790 [chloroplast] + 0.00163125 prot_P60129 [chloroplast] + 0.00139477 prot_P61839 [chloroplast] + 0.00161446 prot_P62095 [chloroplast] + 0.00152104 prot_P62100 [chloroplast] + 0.00138054 prot_P62109 [chloroplast] + 0.00172321 prot_P62113 [chloroplast] => O2, oxygen [chloroplast] + 4 H+, proton [thylakoidLumen] + 2 Plastoquinol-9 [chloroplast] | several | 1.10.3.9 | ATTanz_1_CG10360 and ATTanz_1_CG10540 and ATTanz_1_CG11040 and ATTanz_1_CG11250 and ATTanz_1_1G15490 and ATTanz_1_1G42390 and ATTanz_1_1G59910 and ATTanz_1_1G70640 and ATTanz_1_2G14190 and ATTanz_1_2G29960 and ATTanz_1_3G30260 and ATTanz_1_4G28350 and ATTanz_1_5G66040 and AtCg00070 and AtCg00080 and AtCg00220 and AtCg00270 and AtCg00300 and AtCg00550 and AtCg00560 and AtCg00570 and AtCg00580 and AtCg00690 and AtCg00700 | -
photosystem II | 2 H2O, water [chloroplast] + 4 H+, proton [chloroplast] + 4 Photon [chloroplast] + 2 Plastoquinone-9 [chloroplast] + 0.00847227 prot_G00024 [chloroplast] + 0.00585607 prot_G00137 [chloroplast] + 0.00852701 prot_G00232 [chloroplast] + 0.0043989 prot_G00284 [chloroplast] + 0.00411388 prot_G00503 [chloroplast] + 0.00354605 prot_G00579 [chloroplast] + 0.00334461 prot_G00816 [chloroplast] + 0.00721216 prot_G01079 [chloroplast] + 0.0106338 prot_G01365 [chloroplast] + 0.0106965 prot_G01588 [chloroplast] + 0.0170967 prot_G01601 [chloroplast] + 0.0033811 prot_G01664 [chloroplast] + 0.0266649 prot_G01698 [chloroplast] + 0.0144323 prot_P56761 [chloroplast] + 0.00342562 prot_P56779 [chloroplast] + 0.00150243 prot_P56781 [chloroplast] + 0.0025454 prot_P56782 [chloroplast] + 0.00239724 prot_P56790 [chloroplast] + 0.00163125 prot_P60129 [chloroplast] + 0.00139477 prot_P61839 [chloroplast] + 0.00161446 prot_P62095 [chloroplast] + 0.00152104 prot_P62100 [chloroplast] + 0.00138054 prot_P62109 [chloroplast] + 0.00172321 prot_P62113 [chloroplast] => O2, oxygen [chloroplast] + 4 H+, proton [thylakoidLumen] + 2 Plastoquinol-9 [chloroplast] | several | 1.10.3.9 | ATTanz_1_CG10360 and ATTanz_1_CG10540 and ATTanz_1_CG11030 and ATTanz_1_CG11260 and ATTanz_1_1G15490 and ATTanz_1_1G42390 and ATTanz_1_1G59910 and ATTanz_1_1G70640 and ATTanz_1_2G14190 and ATTanz_1_2G29960 and ATTanz_1_3G30260 and ATTanz_1_4G28350 and ATTanz_1_5G66040 and AtCg00070 and AtCg00080 and AtCg00220 and AtCg00270 and AtCg00300 and AtCg00550 and AtCg00560 and AtCg00570 and AtCg00580 and AtCg00690 and AtCg00700 | -
photosystem II | 2 H2O, water [chloroplast] + 4 H+, proton [chloroplast] + 4 Photon [chloroplast] + 2 Plastoquinone-9 [chloroplast] + 0.00847227 prot_G00024 [chloroplast] + 0.00585607 prot_G00137 [chloroplast] + 0.00852701 prot_G00232 [chloroplast] + 0.0043989 prot_G00284 [chloroplast] + 0.00411388 prot_G00503 [chloroplast] + 0.00354605 prot_G00579 [chloroplast] + 0.00334461 prot_G00816 [chloroplast] + 0.00721216 prot_G01079 [chloroplast] + 0.0106338 prot_G01365 [chloroplast] + 0.0033811 prot_G01568 [chloroplast] + 0.0106965 prot_G01588 [chloroplast] + 0.0266649 prot_G01698 [chloroplast] + 0.0167511 prot_G01767 [chloroplast] + 0.0144323 prot_P56761 [chloroplast] + 0.00342562 prot_P56779 [chloroplast] + 0.00150243 prot_P56781 [chloroplast] + 0.0025454 prot_P56782 [chloroplast] + 0.00239724 prot_P56790 [chloroplast] + 0.00163125 prot_P60129 [chloroplast] + 0.00139477 prot_P61839 [chloroplast] + 0.00161446 prot_P62095 [chloroplast] + 0.00152104 prot_P62100 [chloroplast] + 0.00138054 prot_P62109 [chloroplast] + 0.00172321 prot_P62113 [chloroplast] => O2, oxygen [chloroplast] + 4 H+, proton [thylakoidLumen] + 2 Plastoquinol-9 [chloroplast] | several | 1.10.3.9 | ATTanz_1_CG10360 and ATTanz_1_CG10540 and ATTanz_1_CG10940 and ATTanz_1_CG11350 and ATTanz_1_1G15490 and ATTanz_1_1G42390 and ATTanz_1_1G59910 and ATTanz_1_1G70640 and ATTanz_1_2G14190 and ATTanz_1_2G29960 and ATTanz_1_3G30260 and ATTanz_1_4G28350 and ATTanz_1_5G66040 and AtCg00070 and AtCg00080 and AtCg00220 and AtCg00270 and AtCg00300 and AtCg00550 and AtCg00560 and AtCg00570 and AtCg00580 and AtCg00690 and AtCg00700 | -

Subsystem: Lightreactions